Vitamin B6 metabolism in Ruminococcus sp. 5_1_39BFAA
Subsystem of AGORA 1.03 Ruminococcus sp. 5_1_39BFAA, a genome-scale metabolic model of Ruminococcus sp. 5_1_39BFAA. It holds 7 reactions and 4 genes.

reaction | equation | compartment | EC | gene rule | PMID
AMOPBHL: 4-hydroxythreonine-4-phosphate dehydrogenase | 2-Amino-3-oxo-4-phosphonooxybutyrate + H+ -> 3-Amino-2-oxopropyl phosphate + CO2 | cytosol | - | - | -
E4PD: Erythrose 4-phosphate dehydrogenase | D-Erythrose 4-phosphate + H2O + NAD+ <-> 4-Phospho-D-erythronate + 2 H+ + NADH | cytosol | 1.2.1.72 | 457412.4.peg.643 | -
OHPBAT: O-Phospho-4-hydroxy-L-threonine:2-oxoglutarate aminotransferase | L-glutamate(1-) + 2-Oxo-3-hydroxy-4-phosphobutanoate <-> 2-Oxoglutarate + O-Phospho-4-hydroxy-L-threonine | cytosol | 2.6.1.52 | 457412.4.peg.252 | -
4HTHRS: 4-Hydroxy-L-threonine synthase | H2O + O-Phospho-4-hydroxy-L-threonine -> 4-Hydroxy-L-threonine + phosphate | cytosol | 4.2.3, 4.2.3.1 | 457412.4.peg.54 | -
PYDAMK: Pyridoxamine Kinase | ATP + Pyridoxamine -> ADP + H+ + Pyridoxamine 5-phosphate | cytosol | 2.7.1.35 | 457412.4.peg.1217 | -
PYDXK: Pyridoxal Kinase | ATP + Pyridoxal -> ADP + H+ + Pyridoxal 5-phosphate | cytosol | 2.7.1.35 | 457412.4.peg.1217 | -
PYDXNK: Pyridoxine Kinase | ATP + Pyridoxine -> ADP + H+ + Pyridoxine 5-phosphate | cytosol | 2.7.1.35 | 457412.4.peg.1217 | -

Genes: 457412.4.peg.54, 457412.4.peg.643, 457412.4.peg.252, 457412.4.peg.1217